Glyoxylate and dicarboxylate metabolism in Escherichia coli O104 H4 str 11 3677
Subsystem of AGORA2 Escherichia coli O104 H4 str 11 3677, a genome-scale metabolic model of Escherichia coli O104 H4 str 11 3677, version 2.01. It holds 20 reactions and 41 genes.

- 2-Hydroxy-3-oxoadipate + Carbon dioxide ⇌ 2-Oxoglutarate + glyoxylate + proton in the cytosol. 2-Hydroxy-3-oxoadipate glyoxylate-lyase (carboxylating), encoded by EUFG_RS10850.
- 2 glyoxylate + proton → 2-Hydroxy-3-oxopropanoate + Carbon dioxide in the cytosol. glyoxalate carboligase (EC 4.1.1.47), encoded by WP_001096878.1 or EUFG_RS21200.
- 3-hydroxypyruvate ⇌ 2-Hydroxy-3-oxopropanoate in the cytosol. hydroxypyruvate isomerase (EC 5.3.1.22), encoded by EUFG_RS08555 or EUFG_RS21195 or WP_000943556.1.
- 2-Hydroxy-3-oxopropanoate + proton + Nicotinamide adenine dinucleotide - reduced → D-glycerate + Nicotinamide adenine dinucleotide in the cytosol. tartronate semialdehyde reductase irreversible, encoded by (WP_001303675.1 or WP_000765839.1 or EUFG_RS06210 or EUFG_RS21190) or (WP_000765839.1 or EUFG_RS06210 or EUFG_RS21190 or WP_001303675.1).
- ATP + D-glycerate → D-Glycerate 2-phosphate + ADP + proton in the cytosol. Glycerate Kinase (EC 2.7.1.165, 2.7.1.31), encoded by WP_000789751.1 or EUFG_RS10005 or EUFG_RS14560.
- 2-Hydroxy-3-oxopropanoate + proton + Nicotinamide adenine dinucleotide phosphate - reduced ⇌ D-glycerate + Nicotinamide adenine dinucleotide phosphate in the cytosol. tartronate semialdehyde reductase, NADP (EC 1.1.1.60), encoded by (WP_001303675.1 or WP_000765839.1 or EUFG_RS06210 or EUFG_RS21190) or (EUFG_RS06210 or EUFG_RS21190 or WP_000765839.1 or WP_001303675.1).
- glyoxylate + Water + Nicotinamide adenine dinucleotide → 2 proton + Nicotinamide adenine dinucleotide - reduced + oxalate(2-) in the cytosol. Glyoxylate Oxidase, encoded by WP_000183978.1 or WP_000115944.1 or WP_001075711.1 or WP_000153502.1.
- Coenzyme A + proton + L-malate ⇌ Acetyl-CoA + glyoxylate + Water in the cytosol. Glyoxylate synthase, reversible (EC 2.3.3.9), encoded by 1048334.3.3894_45.peg or 1048334.3.5030_44.peg.
- Formate + Nicotinamide adenine dinucleotide → Carbon dioxide + Nicotinamide adenine dinucleotide - reduced in the cytosol. Formate Dehydrogenase (EC 1.2.1.2), encoded by EUFG_RS15595 or (EUFG_RS15605 or EUFG_RS15610) or EUFG_RS15600 or EUFG_RS15470 or (EUFG_RS02040 or EUFG_RS02045) or EUFG_RS02055 or EUFG_RS02050 or EUFG_RS02035.
- glycolaldehyde + Water + Nicotinamide adenine dinucleotide ⇌ glycolate + 2 proton + Nicotinamide adenine dinucleotide - reduced in the cytosol. Glycolaldehyde dehydrogenase (EC 1.2.1.21), encoded by EUFG_RS15880.
- glycolate + O2 → glyoxylate + Hydrogen peroxide in the cytosol. Glycolate oxidase (EC 1.1.3.15), encoded by WP_000026117.1 or (unknown gene and EUFG_RS06925).
- glycolate + Ubiquinone-8 → glyoxylate + Ubiquinol-8 in the cytosol. Glycolate oxidase (EC 1.1.3.15), encoded by EUFG_RS06925 and EUFG_RS06935 and EUFG_RS06930.
- glycolate + Menaquinone 8 → glyoxylate + Menaquinol 8 in the cytosol. Glycolate oxidase (EC 1.1.3.15), encoded by EUFG_RS06925 and EUFG_RS06935 and EUFG_RS06930.
- 2-Demethylmenaquinone 8 + glycolate → 2-Demethylmenaquinol 8 + glyoxylate in the cytosol. Glycolate oxidase (EC 1.1.3.15), encoded by EUFG_RS06935 and EUFG_RS06925 and EUFG_RS06930.
- proton + (S)-lactaldehyde + Nicotinamide adenine dinucleotide - reduced ⇌ (S)-propane-1,2-diol + Nicotinamide adenine dinucleotide in the cytosol. lacaldehyde reductase (S-propane-1,2-diol forming) (EC 1.1.1.77), encoded by (EUFG_RS08235 or WP_000013588.1) or (EUFG_RS08235 or WP_000013588.1).
- 2-phosphonatoglycolate(3-) + Water → glycolate + hydrogenphosphate in the cytosol. Phosphoglycolate Phosphatase (EC 3.1.3.18), encoded by EUFG_RS05020 or WP_000032688.1.
- proton + L-tartrate → Carbon dioxide + D-glycerate in the cytosol. (R,R)-tartrate carboxy-lyase (D-glycerate-forming), irreversible, encoded by EUFG_RS13495 and EUFG_RS13495.
- L-tartrate → Water + Oxaloacetate in the cytosol. L(+)-tartrate dehydratase (EC 4.2.1.32), encoded by EUFG_RS06515 or EUFG_RS06520.
- Nicotinamide adenine dinucleotide + L-tartrate ⇌ proton + Nicotinamide adenine dinucleotide - reduced + Oxaloglycolate in the cytosol. tartrate dehydrogenase (EC 1.1.1.93), encoded by (EUFG_RS13495 and EUFG_RS13495) or EUFG_RS13495.
- Nicotinamide adenine dinucleotide + meso-Tartrate ⇌ proton + Nicotinamide adenine dinucleotide - reduced + Oxaloglycolate in the cytosol. meso-Tartaric acid:NAD+ oxidoreductase (EC 1.1.1.93), encoded by (EUFG_RS13495 and EUFG_RS13495) or EUFG_RS13495.

Genes: EUFG_RS10850, EUFG_RS15595, EUFG_RS15605, EUFG_RS15610, EUFG_RS15600, EUFG_RS15470, EUFG_RS02040, EUFG_RS02045, EUFG_RS02055, EUFG_RS02050, EUFG_RS02035, EUFG_RS15880, WP_001096878.1, EUFG_RS21200, WP_000183978.1, WP_000115944.1, WP_001075711.1, WP_000153502.1, 1048334.3.3894_45.peg, 1048334.3.5030_44.peg, WP_000789751.1, EUFG_RS10005, EUFG_RS14560, WP_000026117.1, EUFG_RS06925, EUFG_RS06935, EUFG_RS06930, EUFG_RS08555, EUFG_RS21195, WP_000943556.1, EUFG_RS08235, WP_000013588.1, EUFG_RS05020, WP_000032688.1, EUFG_RS13495, EUFG_RS06515, EUFG_RS06520, WP_001303675.1, WP_000765839.1, EUFG_RS06210, EUFG_RS21190